AGORA2 Klebsiella pneumoniae subsp pneumoniae KPNIH17: Plant polysaccharide degradation
Organism: Klebsiella pneumoniae subsp pneumoniae KPNIH17
10 reactions and 9 genes.
Reactions are grouped by the subsystem they have in other AGORA2 strains.

reaction | equation | compartment | EC | gene rule | PMID
UDP-apiose:apigenin 7-O-beta-D-glucoside 2-O-beta-D-apiofuranosyltransferase | Apigenin 7-O-beta-D-glucoside + UDP-apiose <=> Apigenin 7-O-[beta-D-apiosyl-(1->2)-beta-D-glucoside] + H+ + UDP | cytoplasm | - | KPNIH17_RS21785 | -
arabinotriose arabinosidase, periplasmatic | Arabinotriose + 2 H2O => 3 L-arabinose | periplasm | - | - | -
ATP:L-arabinose 1-phosphotransferase | L-arabinose + ATP <=> ADP + beta-L-Arabinose 1-phosphate | cytoplasm | - | WP_002882885.1 or KPNIH17_RS08405 | -
a-galactosidase (stachyose) | H2O + Stachyose <=> D-Galactose + Raffinose | cytoplasm | 3.2.1.22 | KPNIH17_RS08455 or KPNIH17_RS11285 or WP_004151861.1 | -
Raffinose galactohydrolase | H2O + Raffinose => D-Galactose + Sucrose | cytoplasm | 3.2.1.22 | KPNIH17_RS08455 or WP_004151861.1 or KPNIH17_RS11285 | -
sucrose hydrolyzing enzyme | H2O + Sucrose => D-Fructose + D-glucose | cytoplasm | 3.2.1.26 | - | -
raffinose hydrolyzing enzyme | H2O + Raffinose => D-Fructose + Melibiose | cytoplasm | 3.2.1.26 | - | -
a-galactosidase (melibiose) | H2O + Melibiose => D-Galactose + D-glucose | cytoplasm | 3.2.1.22 | KPNIH17_RS08455 or WP_004151861.1 or KPNIH17_RS11285 | -
Vicianin hydrolase | Benzaldehyde cyanohydrin + Vicianose <=> H2O + (R)-Vicianin | cytoplasm | - | KPNIH17_RS14495 or KPNIH17_RS05810 or KPNIH17_RS09000 | -
Xylotetraose degradation | 4 H2O + Xylooligosaccharide, xylotetraose => 4 aldehydo-D-xylose | cytoplasm | - | - | -

Genes: KPNIH17_RS21785, WP_002882885.1, KPNIH17_RS08405, KPNIH17_RS08455, WP_004151861.1, KPNIH17_RS11285, KPNIH17_RS14495, KPNIH17_RS05810, KPNIH17_RS09000